Glycolysis / Gluconeogenesis in Clostridioides difficile 630
Subsystem of Clostridium_difficile_630_SEED_model (csbl/Jenior_CdifficileGENRE_2021), a genome-scale metabolic model of Clostridioides difficile 630. It holds 19 reactions and 34 genes.
The model file names no subsystems; reactions are grouped by the subsystem or pathway that their identifiers have in BiGG, VMH, KEGG or MetaCyc, so a group may be only a fragment of its pathway.

1. ITP oxaloacetate carboxy lyase adding ITP phosphoenolpyruvate forming, EC 4.1.1.32
   Oxaloacetate + ITP <-> CO2 + Phosphoenolpyruvate + IDP  (cytosol_0)
   Genes: fig|272563.8.peg.2711

2. ATP pyruvate 2 O phosphotransferase, EC 2.7.1.40
   ATP + Pyruvate <-> ADP + Phosphoenolpyruvate + H+  (cytosol_0)
   Genes: fig|272563.8.peg.3557

3. 2 phospho D glycerate hydro lyase phosphoenolpyruvate forming, EC 4.2.1.11
   2-Phospho-D-glycerate <-> H2O + Phosphoenolpyruvate  (cytosol_0)
   Genes: fig|272563.8.peg.3321

4. Salicin 6-phosphate glucohydrolase, EC 3.2.1.86
   H2O + Salicin-6P -> beta-D-Glucose 6-phosphate + Saligenin  (cytosol_0)
   Genes: (fig|272563.8.peg.3223 or fig|272563.8.peg.3239 or fig|272563.8.peg.856 or fig|272563.8.peg.3011 or fig|272563.8.peg.3281 or fig|272563.8.peg.3275 or fig|272563.8.peg.3269 or fig|272563.8.peg.3240 or fig|272563.8.peg.409 or fig|272563.8.peg.3259) or (fig|272563.8.peg.3275 or fig|272563.8.peg.3011 or fig|272563.8.peg.3281 or fig|272563.8.peg.856 or fig|272563.8.peg.3239 or fig|272563.8.peg.3223 or fig|272563.8.peg.3259 or fig|272563.8.peg.409 or fig|272563.8.peg.3269 or fig|272563.8.peg.3240)

5. beta-D-Glucose 6-phosphate ketol-isomerase, EC 5.3.1.9
   beta-D-Glucose 6-phosphate <-> D-fructose-6-phosphate  (cytosol_0)
   Genes: fig|272563.8.peg.3438

6. alpha-D-Glucose 6-phosphate ketol-isomerase, EC 5.1.3.15, 5.3.1.9
   D-glucose-6-phosphate <-> beta-D-Glucose 6-phosphate  (cytosol_0)
   Genes: fig|272563.8.peg.3438

7. D-Glyceraldehyde-3-phosphate:NAD+ oxidoreductase(phosphorylating), EC 1.2.1.12, 1.2.1.59
   NAD + Phosphate + Glyceraldehyde3-phosphate <-> NADH + H+ + 1,3-Bisphospho-D-glycerate  (cytosol_0)
   Genes: fig|272563.8.peg.1855 or fig|272563.8.peg.3325

8. ATP:3-phospho-D-glycerate 1-phosphotransferase, EC 2.7.2.3
   ATP + 3-Phosphoglycerate <-> ADP + 1,3-Bisphospho-D-glycerate  (cytosol_0)
   Genes: fig|272563.8.peg.3324 or (fig|272563.8.peg.129 or fig|272563.8.peg.2496)

9. 3 phospho D glycerate 1 2 phosphomutase, EC 5.4.2.1, 5.4.2.4
   H+ + 1,3-Bisphospho-D-glycerate <-> DPG  (cytosol_0)
   Genes: fig|272563.8.peg.1652 or fig|272563.8.peg.2907

10. GTP oxaloacetate carboxy lyase adding GTPphosphoenolpyruvate forming, EC 4.1.1.32
   Oxaloacetate + GTP -> CO2 + GDP + Phosphoenolpyruvate  (cytosol_0)
   Genes: fig|272563.8.peg.2711

11. (S)-Lactate:NAD+ oxidoreductase, EC 1.1.1.27
   NAD + L-Lactate <-> NADH + Pyruvate + H+  (cytosol_0)
   Genes: fig|272563.8.peg.2278 or fig|272563.8.peg.2278

12. pyruvate thiamin diphosphate acetaldehydetransferase decarboxylating, EC 1.2.4.1, 2.2.1.6, 4.1.1.1
   Pyruvate + TPP + H+ -> CO2 + 2-Hydroxyethyl-ThPP  (cytosol_0)
   Genes: fig|272563.8.peg.1641 and unknown gene

13. D glyceraldehyde 3 phosphate aldose ketose isomerase, EC 5.3.1.1
   Glyceraldehyde3-phosphate <-> Glycerone-phosphate  (cytosol_0)
   Genes: fig|272563.8.peg.3323

14. acetyl-CoA:enzyme N6-(dihydrolipoyl)lysine S-acetyltransferase, EC 2.3.1.12
   Acetyl-CoA + Dihydrolipoamide <-> CoA + S-Acetyldihydrolipoamide  (cytosol_0)
   Genes: fig|272563.8.peg.47

15. Arbutin 6-phosphate glucohydrolase, EC 3.2.1.86
   H2O + Arbutin-6P -> Quinol + beta-D-Glucose 6-phosphate  (cytosol_0)
   Genes: (fig|272563.8.peg.3240 or fig|272563.8.peg.3269 or fig|272563.8.peg.409 or fig|272563.8.peg.3259 or fig|272563.8.peg.3223 or fig|272563.8.peg.3239 or fig|272563.8.peg.856 or fig|272563.8.peg.3011 or fig|272563.8.peg.3281 or fig|272563.8.peg.3275) or (fig|272563.8.peg.3259 or fig|272563.8.peg.3240 or fig|272563.8.peg.3269 or fig|272563.8.peg.409 or fig|272563.8.peg.856 or fig|272563.8.peg.3281 or fig|272563.8.peg.3011 or fig|272563.8.peg.3275 or fig|272563.8.peg.3223 or fig|272563.8.peg.3239)

16. 2-Phospho-D-glycerate 2,3-phosphomutase, EC 5.4.2.1, 5.4.2.11, 5.4.2.12
   2-Phospho-D-glycerate <-> 3-Phosphoglycerate  (cytosol_0)
   Genes: fig|272563.8.peg.1904 or fig|272563.8.peg.3322

17. Ethanol:NAD+ oxidoreductase, EC 1.1.1.1, 1.1.1.71
   NAD + Ethanol <-> NADH + H+ + Acetaldehyde  (cytosol_0)
   Genes: (fig|272563.8.peg.3249 or fig|272563.8.peg.354 or fig|272563.8.peg.3150 or fig|272563.8.peg.3111) or (fig|272563.8.peg.3249 or fig|272563.8.peg.354 or fig|272563.8.peg.3150 or fig|272563.8.peg.3111)

18. Acetaldehyde:NAD+ oxidoreductase, EC 1.2.1.3, 1.2.1.5
   H2O + NAD + Acetaldehyde -> NADH + Acetate + 2 H+  (cytosol_0)
   Genes: fig|272563.8.peg.2321

19. alpha-D-Glucose 1-phosphate 1,6-phosphomutase, EC 5.4.2.2, 5.4.2.5
   Glucose-1-phosphate <-> D-glucose-6-phosphate  (cytosol_0)
   Genes: fig|272563.8.peg.2304 or fig|272563.8.peg.3273